Glutamate Metabolism in Escherichia coli (genome 562.58147)
Subsystem of BiGGr 562_58147, a genome-scale metabolic model of Escherichia coli (genome 562.58147). It holds 6 reactions and 9 genes.
The model file names no subsystems; reactions are grouped by the subsystem or pathway that their identifiers have in BiGG, VMH, KEGG or MetaCyc, so a group may be only a fragment of its pathway.

1. glutaminase (GLUNpp), EC 1.4.1.13, 1.4.7.1, 3.5.1.2
   L-glutamine + H2O -> L-glutamate(1-) + ammonium  (periplasm)
   Genes: GMEPEEMA_00882
   Rhea 15889

2. glutaminase (GLUN_1)
   L-glutamine + H2O -> L-glutamate(1-) + ammonium  (cytosol)
   Genes: GMEPEEMA_03360 or GMEPEEMA_02316
   Rhea 15889

3. Glutamate Decarboxylase (GLUDC), EC 4.1.1.15
   L-glutamate(1-) + hydron -> gamma-aminobutyric acid + CO2  (cytosol)
   Genes: GMEPEEMA_00237 or GMEPEEMA_02345
   Rhea 17785

4. glutamate dehydrogenase (NADP) (GLUDy_1)
   L-glutamate(1-) + H2O + NADP(3-) <-> 2-oxoglutarate(2-) + hydron + NADPH(4-) + ammonium  (cytosol)
   Genes: GMEPEEMA_02110 or (GMEPEEMA_00542 and GMEPEEMA_00543)
   Rhea 11612

5. glutamate synthase (NADPH) (GLUSy), EC 1.4.1.13
   2-oxoglutarate(2-) + L-glutamine + hydron + NADPH(4-) -> 2 L-glutamate(1-) + NADP(3-)  (cytosol)
   Genes: GMEPEEMA_00542 and GMEPEEMA_00543
   Rhea 15501

6. glutamine synthetase (GLNS), EC 6.3.1.2
   ATP(4-) + L-glutamate(1-) + ammonium -> ADP(3-) + L-glutamine + hydron + phosphate  (cytosol)
   Genes: GMEPEEMA_04504
   Rhea 16169

Genes: GMEPEEMA_03360, GMEPEEMA_02316, GMEPEEMA_00237, GMEPEEMA_02345, GMEPEEMA_00882, GMEPEEMA_02110, GMEPEEMA_00542, GMEPEEMA_00543, GMEPEEMA_04504